Thiamin Biosynthesis in Mycobacterium tuberculosis H37Rv
Subsystem of Published model iNJ661, a genome-scale metabolic model of Mycobacterium tuberculosis H37Rv. It holds 1 reaction and 1 gene.
The model file names no subsystems; reactions are grouped by the subsystem or pathway that their identifiers have in BiGG, VMH, KEGG or MetaCyc, so a group may be only a fragment of its pathway.

- L-Cysteine + 1-deoxy-D-xylulose + L-Tyrosine → 4-Hydroxy-benzyl alcohol + 4-Methyl-5-(2-hydroxyethyl)-thiazole + CO2 + H2O + H+ + Ammonium + Pyruvate in the cytosol. thiazole synthesis from xylulose, encoded by thiG.